# Metabolic pathways - Macadamia integrifolia (macadamia nut) (part 6 of 14)
KEGG pathway ming01100
Organism: Macadamia integrifolia (macadamia nut) (Eukaryotes > Plants > Eudicots > Protea family)
Genes are placed on KEGG's reference pathway by orthology. The organism may not use every step.

Cysteine biosynthesis, serine => cysteine (module M00021, complete in this genome)
2. O-Acetyl-L-serine + Hydrogen sulfide <=> L-Cysteine. O-Acetyl-L-serine + Hydrogen sulfide <=> L-Cysteine + Acetate (R00897, EC 2.5.1.47). Catalysed by cysteine synthase: 122089975, 122092054, 122093167, 122094268; L-3-cyanoalanine synthase/ cysteine synthase: 122066723, 122075314, 122075315.

Polyamine biosynthesis, arginine => ornithine => putrescine (module M00134, complete in this genome)
1. L-Arginine <=> L-Ornithine. L-Arginine + H2O <=> L-Ornithine + Urea (R00551, EC 3.5.3.1). Catalysed by arginase: 122066549, 122087461.
2. L-Ornithine <=> Putrescine. L-Ornithine <=> Putrescine + CO2 (R00670, EC 4.1.1.17). Catalysed by ornithine decarboxylase: 122075831, 122078749.

Glutathione biosynthesis, glutamate => glutathione (module M00118, complete in this genome)
1. L-Glutamate <=> gamma-L-Glutamyl-L-cysteine. ATP + L-Glutamate + L-Cysteine <=> ADP + Orthophosphate + gamma-L-Glutamyl-L-cysteine (R00894, EC 6.3.2.2). Catalysed by glutamate---cysteine ligase: 122093975.
2. gamma-L-Glutamyl-L-cysteine <=> Glutathione. ATP + gamma-L-Glutamyl-L-cysteine + Glycine <=> ADP + Orthophosphate + Glutathione (R00497, EC 6.3.2.3). Catalysed by glutathione synthase: 122057340, 122068137, 122092163, 122092165.

Sphingosine degradation (module M00100, complete in this genome)
1. Sphingosine <=> Sphingosine 1-phosphate. Sphingosine + ATP <=> Sphingosine 1-phosphate + ADP (R01926, EC 2.7.1.91). Catalysed by sphingosine kinase: 122063922, 122083606.
2. Sphingosine 1-phosphate <=> Ethanolamine phosphate. Sphingosine 1-phosphate <=> Ethanolamine phosphate + Hexadecenal (R06516, EC 4.1.2.27). Catalysed by sphinganine-1-phosphate aldolase: 122079025, 122082637.

Plastoquinone biosynthesis, homogentisate + solanesyl-PP => plastoquinol (module M00933, complete in this genome)
1. Homogentisate + all-trans-Nonaprenyl diphosphate <=> 2-Methyl-6-solanyl-1,4-benzoquinol. Homogentisate + all-trans-Nonaprenyl diphosphate <=> 2-Methyl-6-solanyl-1,4-benzoquinol + Diphosphate + CO2 (R08782, EC 2.5.1.117). Catalysed by homogentisate solanesyltransferase: 122061018.
2. 2-Methyl-6-solanyl-1,4-benzoquinol <=> Plastoquinol-9. S-Adenosyl-L-methionine + 2-Methyl-6-solanyl-1,4-benzoquinol <=> S-Adenosyl-L-homocysteine + Plastoquinol-9 (R10709, EC 2.1.1.295). Catalysed by MPBQ/MSBQ methyltransferase: 122059318, 122069172, 122071571, 122073267, 122083763, 122092451.

UDP-L-Ara biosynthesis, L-Ala => UDP-L-Ala (module M00998, complete in this genome)
1. L-Arabinose <=> beta-L-Arabinose 1-phosphate. ATP + L-Arabinose <=> ADP + beta-L-Arabinose 1-phosphate (R01754, EC 2.7.1.46). Catalysed by L-arabinokinase: 122074867.
2. beta-L-Arabinose 1-phosphate <=> UDP-L-arabinose. UTP + beta-L-Arabinose 1-phosphate <=> Diphosphate + UDP-L-arabinose (R03077, EC 2.7.7.64). Catalysed by UDP-sugar pyrophosphorylase: 122072129, 122094797.

GDP-L-Fuc biosynthesis, GDP-Man => GDP-L-Fuc (module M01016, complete in this genome)
1. GDP-mannose <=> GDP-4-dehydro-6-deoxy-D-mannose. GDP-mannose <=> GDP-4-dehydro-6-deoxy-D-mannose + H2O (R00888, EC 4.2.1.47). Catalysed by GDPmannose 4,6-dehydratase: 122073311, 122084417.
2. GDP-4-dehydro-6-deoxy-D-mannose <=> GDP-L-fucose. GDP-L-fucose + NADP+ <=> GDP-4-dehydro-6-deoxy-D-mannose + NADPH + H+ (R05692, EC 1.1.1.271). Catalysed by GDP-L-fucose synthase: 122082613.

GDP-L-Fuc biosynthesis, L-Fuc => GDP-L-Fuc (module M01001, complete in this genome)
1. L-Fucose <=> L-Fucose 1-phosphate. ATP + L-Fucose <=> ADP + L-Fucose 1-phosphate (R03161, EC 2.7.1.52). Catalysed by fucokinase / fucose-1-phosphate guanylyltransferase: 122081866.
2. L-Fucose 1-phosphate <=> GDP-L-fucose. GTP + L-Fucose 1-phosphate <=> Diphosphate + GDP-L-fucose (R01951, EC 2.7.7.30). Catalysed by fucokinase / fucose-1-phosphate guanylyltransferase: 122081866.

Citrate cycle (TCA cycle, Krebs cycle) (module M00009, partly present)
1. Acetyl-CoA + Oxaloacetate <=> Citrate. Reaction R00351 (122061916, 122069699), as in step 1 of module M00010.
2. Citrate <=> Isocitrate. Reaction R01325 (122080902, 122088916, 122094119), as in step 2 of module M00010. Then: Reaction R01900 (122080902, 122088916, 122094119), as in step 2 of module M00010. Alternatively: Reaction R01324 (122080902, 122088916, 122094119), as in step 2 of module M00010.
3. Isocitrate <=> 2-Oxoglutarate. Reaction R01899 (122080027, 122089123), as in step 3 of module M00010. Then: Reaction R00268 (122080027, 122089123), as in step 3 of module M00010. Alternatively: Reaction R00267 (122080027, 122089123), as in step 3 of module M00010. Alternatively: Reaction R00709 (122062451, 122087641, 122089084, 122094688), as in step 3 of module M00010.
4. 2-Oxoglutarate + Enzyme N6-(lipoyl)lysine => [Dihydrolipoyllysine-residue succinyltransferase] S-succinyldihydrolipoyllysine. 2-Oxoglutarate + Thiamin diphosphate <=> 3-Carboxy-1-hydroxypropyl-ThPP + CO2 (R00621, EC 1.2.4.2). Catalysed by 2-oxoglutarate dehydrogenase E1 component: 122060228, 122086022. Then: 3-Carboxy-1-hydroxypropyl-ThPP + Enzyme N6-(lipoyl)lysine <=> [Dihydrolipoyllysine-residue succinyltransferase] S-succinyldihydrolipoyllysine + Thiamin diphosphate (R03316, EC 1.2.4.2). Catalysed by 2-oxoglutarate dehydrogenase E1 component: 122060228, 122086022. Alternatively: 2-Oxoglutarate + Enzyme N6-(lipoyl)lysine <=> [Dihydrolipoyllysine-residue succinyltransferase] S-succinyldihydrolipoyllysine + CO2 (R01700, EC 1.2.4.2). Catalysed by 2-oxoglutarate dehydrogenase E1 component: 122060228, 122086022.
5. [Dihydrolipoyllysine-residue succinyltransferase] S-succinyldihydrolipoyllysine => Succinyl-CoA + Enzyme N6-(dihydrolipoyl)lysine. Succinyl-CoA + Enzyme N6-(dihydrolipoyl)lysine <=> CoA + [Dihydrolipoyllysine-residue succinyltransferase] S-succinyldihydrolipoyllysine (R02570, EC 2.3.1.61). Catalysed by 2-oxoglutarate dehydrogenase E2 component (dihydrolipoamide succinyltransferase): 122056957, 122059646.
6. Enzyme N6-(dihydrolipoyl)lysine <=> Enzyme N6-(lipoyl)lysine. Reaction R07618 (122058121, 122063315, 122070667, 122091408), as in step 4 of module M00036.
7. Succinyl-CoA <=> Succinate. GTP + Succinate + CoA <=> GDP + Orthophosphate + Succinyl-CoA (R00432, EC 6.2.1.4). Catalysed by succinyl-CoA synthetase alpha subunit: 122067921, 122071774; succinyl-CoA synthetase beta subunit: 122088949, 122090934. Alternatively: ITP + Succinate + CoA <=> IDP + Orthophosphate + Succinyl-CoA (R00727, EC 6.2.1.4). Catalysed by succinyl-CoA synthetase alpha subunit: 122067921, 122071774; succinyl-CoA synthetase beta subunit: 122088949, 122090934.
8. Succinate <=> Fumarate. Quinone + Succinate <=> Hydroquinone + Fumarate (R02164, EC 1.3.5.1). Catalysed by succinate dehydrogenase (ubiquinone) flavoprotein subunit: 122073838; succinate dehydrogenase (ubiquinone) iron-sulfur subunit: 122074322, 122077402.
9. Fumarate <=> (S)-Malate. (S)-Malate <=> Fumarate + H2O (R01082, EC 4.2.1.2). Catalysed by fumarate hydratase, class II: 122061642.
10. (S)-Malate <=> Oxaloacetate. Reaction R00342 (122081728, 122086045, 122088862, 122059616, 122059681, 122071089, 122084660, 122089263, 122092708), as in step 6 of module M00012.

Tetrahydrofolate biosynthesis, GTP => THF (module M00126, partly present)
1. GTP <=> Formamidopyrimidine nucleoside triphosphate. GTP + H2O <=> Formamidopyrimidine nucleoside triphosphate (R00428, EC 3.5.4.16). Catalysed by GTP cyclohydrolase IA: 122068195, 122090496.
2. Formamidopyrimidine nucleoside triphosphate <=> 2,5-Diaminopyrimidine nucleoside triphosphate. Formamidopyrimidine nucleoside triphosphate + H2O <=> 2,5-Diaminopyrimidine nucleoside triphosphate + Formate (R05046, EC 3.5.4.16). Catalysed by GTP cyclohydrolase IA: 122068195, 122090496.
3. 2,5-Diaminopyrimidine nucleoside triphosphate <=> 2,5-Diamino-6-(5'-triphosphoryl-3',4'-trihydroxy-2'-oxopentyl)-amino-4-oxopyrimidine (R05048, EC 3.5.4.16). Catalysed by GTP cyclohydrolase IA: 122068195, 122090496.
4. 2,5-Diamino-6-(5'-triphosphoryl-3',4'-trihydroxy-2'-oxopentyl)-amino-4-oxopyrimidine <=> 7,8-Dihydroneopterin 3'-triphosphate. 7,8-Dihydroneopterin 3'-triphosphate + H2O <=> 2,5-Diamino-6-(5'-triphosphoryl-3',4'-trihydroxy-2'-oxopentyl)-amino-4-oxopyrimidine (R04639, EC 3.5.4.16). Catalysed by GTP cyclohydrolase IA: 122068195, 122090496.
5. 7,8-Dihydroneopterin 3'-triphosphate <=> Dihydroneopterin phosphate. Reaction R04638. No gene is listed for this step.
6. Dihydroneopterin phosphate <=> 7,8-Dihydroneopterin. Reaction R04621. No gene is listed for this step.
7. 7,8-Dihydroneopterin <=> 6-(Hydroxymethyl)-7,8-dihydropterin. 7,8-Dihydroneopterin <=> Glycolaldehyde + 6-(Hydroxymethyl)-7,8-dihydropterin (R03504, EC 4.1.2.25). Catalysed by 7,8-dihydroneopterin aldolase/epimerase/oxygenase: 122077754.
8. 6-(Hydroxymethyl)-7,8-dihydropterin <=> 6-Hydroxymethyl-7,8-dihydropterin diphosphate. ATP + 6-(Hydroxymethyl)-7,8-dihydropterin <=> AMP + 6-Hydroxymethyl-7,8-dihydropterin diphosphate (R03503, EC 2.7.6.3). Catalysed by 2-amino-4-hydroxy-6-hydroxymethyldihydropteridine diphosphokinase / dihydropteroate synthase: 122057234, 122094169.
9. From the product of step 7: 6-(Hydroxymethyl)-7,8-dihydropterin <=> Dihydropteroate. 6-(Hydroxymethyl)-7,8-dihydropterin + 4-Aminobenzoate <=> Dihydropteroate + H2O (R03066, EC 2.5.1.15). Catalysed by 2-amino-4-hydroxy-6-hydroxymethyldihydropteridine diphosphokinase / dihydropteroate synthase: 122057234, 122094169.
10. From the product of step 8: 6-Hydroxymethyl-7,8-dihydropterin diphosphate <=> Dihydropteroate. 6-Hydroxymethyl-7,8-dihydropterin diphosphate + 4-Aminobenzoate <=> Diphosphate + Dihydropteroate (R03067, EC 2.5.1.15). Catalysed by 2-amino-4-hydroxy-6-hydroxymethyldihydropteridine diphosphokinase / dihydropteroate synthase: 122057234, 122094169.
11. Dihydropteroate <=> Dihydrofolate. ATP + Dihydropteroate + L-Glutamate <=> ADP + Orthophosphate + Dihydrofolate (R02237, EC 6.3.2.12, 6.3.2.17). Catalysed by folylpolyglutamate synthase: 122061580, 122067403, 122080812, 122088968; dihydrofolate synthase: 122082640.
12. Dihydrofolate <=> Tetrahydrofolate. Tetrahydrofolate + NAD+ <=> Dihydrofolate + NADH + H+ (R00936, EC 1.5.1.3). Catalysed by dihydrofolate reductase / thymidylate synthase: 122063099. Alternatively: Tetrahydrofolate + NADP+ <=> Dihydrofolate + NADPH + H+ (R00939, EC 1.5.1.3). Catalysed by dihydrofolate reductase / thymidylate synthase: 122063099.

Cholesterol biosynthesis, FPP => cholesterol (module M00101, partly present)
1. trans,trans-Farnesyl diphosphate <=> Presqualene diphosphate. 2 trans,trans-Farnesyl diphosphate <=> Diphosphate + Presqualene diphosphate (R00702, EC 2.5.1.21). Catalysed by farnesyl-diphosphate farnesyltransferase: 122079422.
2. Presqualene diphosphate <=> Squalene. Presqualene diphosphate + NADPH + H+ <=> Diphosphate + Squalene + NADP+ (R02872, EC 2.5.1.21). Catalysed by farnesyl-diphosphate farnesyltransferase: 122079422.
3. Squalene <=> (S)-2,3-Epoxysqualene. Squalene + Oxygen + [Reduced NADPH---hemoprotein reductase] <=> (S)-2,3-Epoxysqualene + [Oxidized NADPH---hemoprotein reductase] + H2O (R02874, EC 1.14.14.17). Catalysed by squalene monooxygenase: 122070260.
4. (S)-2,3-Epoxysqualene <=> Lanosterol. Reaction R03199. No gene is listed for this step.
5. Lanosterol <=> 4,4-Dimethyl-5alpha-cholesta-8,14,24-trien-3beta-ol. Lanosterol + 3 [Reduced NADPH---hemoprotein reductase] + 3 Oxygen <=> 4,4-Dimethyl-5alpha-cholesta-8,14,24-trien-3beta-ol + Formate + 3 [Oxidized NADPH---hemoprotein reductase] + 4 H2O (R05640, EC 1.14.14.154). Catalysed by sterol 14alpha-demethylase: 122061785.
6. 4,4-Dimethyl-5alpha-cholesta-8,14,24-trien-3beta-ol <=> 14-Demethyllanosterol. 14-Demethyllanosterol + NADP+ <=> 4,4-Dimethyl-5alpha-cholesta-8,14,24-trien-3beta-ol + NADPH + H+ (R05639, EC 1.3.1.70). Catalysed by Delta14-sterol reductase: 122061758.
7. 14-Demethyllanosterol <=> 4alpha-Methylzymosterol-4-carboxylate. Reaction R07509. No gene is listed for this step.
8. 4alpha-Methylzymosterol-4-carboxylate <=> 3-Keto-4-methylzymosterol. Reaction R07494. No gene is listed for this step.
9. 3-Keto-4-methylzymosterol <=> 4alpha-Methylzymosterol. Reaction R07495. No gene is listed for this step.
10. 4alpha-Methylzymosterol <=> 4alpha-Carboxy-5alpha-cholesta-8,24-dien-3beta-ol. Reaction R12403. No gene is listed for this step.
11. 4alpha-Carboxy-5alpha-cholesta-8,24-dien-3beta-ol <=> Zymosterone. Reaction R12404. No gene is listed for this step.
12. Zymosterone <=> Zymosterol. Reaction R12405. No gene is listed for this step.
13. Zymosterol <=> 5alpha-Cholest-8-en-3beta-ol. Zymosterol + NADPH + H+ <=> 5alpha-Cholest-8-en-3beta-ol + NADP+ (R07498, EC 1.3.1.72). Catalysed by Delta24-sterol reductase: 122079369.
14. 5alpha-Cholest-8-en-3beta-ol <=> Lathosterol. Lathosterol <=> 5alpha-Cholest-8-en-3beta-ol (R03353, EC 5.3.3.5). Catalysed by cholestenol Delta-isomerase: 122071631.
15. Lathosterol <=> 7-Dehydrocholesterol. Lathosterol + 2 Ferrocytochrome b5 + Oxygen + 2 H+ <=> 7-Dehydrocholesterol + 2 Ferricytochrome b5 + 2 H2O (R07215, EC 1.14.19.20). Catalysed by Delta7-sterol 5-desaturase: 122078514, 122082807.
16. 7-Dehydrocholesterol <=> Cholesterol. Cholesterol + NAD+ <=> 7-Dehydrocholesterol + NADH + H+ (R01451, EC 1.3.1.21). Catalysed by 7-dehydrocholesterol reductase: 122071172. Alternatively: Cholesterol + NADP+ <=> 7-Dehydrocholesterol + NADPH + H+ (R01456, EC 1.3.1.21). Catalysed by 7-dehydrocholesterol reductase: 122071172.

Pimeloyl-ACP biosynthesis, BioC-BioH pathway, malonyl-ACP => pimeloyl-ACP (module M00572, partly present)
1. Malonyl-[acyl-carrier protein] <=> Malonyl-[acp] methyl ester. Reaction R09543. No gene is listed for this step.
2. Malonyl-[acp] methyl ester <=> 3-Ketoglutaryl-[acp] methyl ester. Malonyl-[acp] methyl ester + Malonyl-[acyl-carrier protein] <=> 3-Ketoglutaryl-[acp] methyl ester + CO2 + Acyl-carrier protein (R10115, EC 2.3.1.179). Catalysed by 3-oxoacyl-[acyl-carrier-protein] synthase II: 122058664, 122059485, 122059488, 122066752, 122081174, 122082019, 122083156, 122087973.
3. 3-Ketoglutaryl-[acp] methyl ester <=> 3-Hydroxyglutaryl-[acp] methyl ester. 3-Ketoglutaryl-[acp] methyl ester + NADPH + H+ <=> 3-Hydroxyglutaryl-[acp] methyl ester + NADP+ (R10116, EC 1.1.1.100). Catalysed by 3-oxoacyl-[acyl-carrier protein] reductase: 122061346, 122061941, 122076268, 122087444.
4. 3-Hydroxyglutaryl-[acp] methyl ester <=> Enoylglutaryl-[acp] methyl ester. 3-Hydroxyglutaryl-[acp] methyl ester <=> Enoylglutaryl-[acp] methyl ester + H2O (R10117, EC 4.2.1.59). Catalysed by 3-hydroxyacyl-[acyl-carrier-protein] dehydratase: 122073281.
5. Enoylglutaryl-[acp] methyl ester <=> Glutaryl-[acp] methyl ester. Enoylglutaryl-[acp] methyl ester + NADPH + H+ <=> Glutaryl-[acp] methyl ester + NADP+ (R10118, EC 1.3.1.10). Catalysed by enoyl-[acyl-carrier protein] reductase I: 122062129, 122088454.
6. Glutaryl-[acp] methyl ester <=> 3-Ketopimeloyl-[acp] methyl ester. Glutaryl-[acp] methyl ester + Malonyl-[acyl-carrier protein] <=> 3-Ketopimeloyl-[acp] methyl ester + CO2 + Acyl-carrier protein (R10119, EC 2.3.1.179). Catalysed by 3-oxoacyl-[acyl-carrier-protein] synthase II: 122058664, 122059485, 122059488, 122066752, 122081174, 122082019, 122083156, 122087973.
7. 3-Ketopimeloyl-[acp] methyl ester <=> 3-Hydroxypimeloyl-[acp] methyl ester. 3-Ketopimeloyl-[acp] methyl ester + NADPH + H+ <=> 3-Hydroxypimeloyl-[acp] methyl ester + NADP+ (R10120, EC 1.1.1.100). Catalysed by 3-oxoacyl-[acyl-carrier protein] reductase: 122061346, 122061941, 122076268, 122087444.
8. 3-Hydroxypimeloyl-[acp] methyl ester <=> Enoylpimeloyl-[acp] methyl ester. 3-Hydroxypimeloyl-[acp] methyl ester <=> Enoylpimeloyl-[acp] methyl ester + H2O (R10121, EC 4.2.1.59). Catalysed by 3-hydroxyacyl-[acyl-carrier-protein] dehydratase: 122073281.
9. Enoylpimeloyl-[acp] methyl ester <=> Pimeloyl-[acyl-carrier protein] methyl ester. Enoylpimeloyl-[acp] methyl ester + NADPH + H+ <=> Pimeloyl-[acyl-carrier protein] methyl ester + NADP+ (R10122, EC 1.3.1.10). Catalysed by enoyl-[acyl-carrier protein] reductase I: 122062129, 122088454.
10. Pimeloyl-[acyl-carrier protein] methyl ester <=> Pimeloyl-[acyl-carrier protein]. Reaction R09725. No gene is listed for this step.

Heme biosynthesis, bacteria, glutamyl-tRNA => coproporphyrin III => heme (module M00926, partly present)
1. L-Glutamyl-tRNA(Glu) <=> (S)-4-Amino-5-oxopentanoate. Reaction R04109 (122084600, 122088933), as in step 2 of module M00121.
2. (S)-4-Amino-5-oxopentanoate <=> 5-Aminolevulinate. Reaction R02272 (122076643), as in step 3 of module M00121.
3. 5-Aminolevulinate <=> Porphobilinogen. Reaction R00036 (122067710), as in step 4 of module M00121.
4. Porphobilinogen <=> Hydroxymethylbilane. Reaction R00084 (122076881), as in step 5 of module M00121.
5. Hydroxymethylbilane <=> Uroporphyrinogen III. Reaction R03165 (122074560, 122078731), as in step 6 of module M00121.
6. Uroporphyrinogen III <=> Coproporphyrinogen III. Reaction R03197 (122062138, 122065548, 122080662), as in step 7 of module M00121.
7. Coproporphyrinogen III <=> Coproporphyrin III. Coproporphyrinogen III + 3 Oxygen <=> Coproporphyrin III + 3 Hydrogen peroxide (R04178, EC 1.3.3.15). Catalysed by protoporphyrinogen/coproporphyrinogen III oxidase: 122058142, 122063711, 122074197.
8. Coproporphyrin III <=> Fe-coproporphyrin III. Fe-coproporphyrin III + 2 H+ <=> Coproporphyrin III + Fe2+ (R11329, EC 4.99.1.9). Catalysed by protoporphyrin/coproporphyrin ferrochelatase: 122073735, 122085494.
9. Fe-coproporphyrin III <=> Heme. Reaction R11522. No gene is listed for this step.

KDO2-lipid A biosynthesis, Raetz pathway, LpxL-LpxM type (module M00060, partly present)
1. UDP-N-acetyl-alpha-D-glucosamine <=> UDP-3-O-(3-hydroxytetradecanoyl)-N-acetylglucosamine. (3R)-3-Hydroxytetradecanoyl-[acyl-carrier protein] + UDP-N-acetyl-alpha-D-glucosamine <=> Acyl-carrier protein + UDP-3-O-(3-hydroxytetradecanoyl)-N-acetylglucosamine (R04567, EC 2.3.1.129). Catalysed by UDP-N-acetylglucosamine acyltransferase: 122079078.
2. UDP-3-O-(3-hydroxytetradecanoyl)-N-acetylglucosamine <=> UDP-3-O-(3-hydroxytetradecanoyl)-D-glucosamine. UDP-3-O-(3-hydroxytetradecanoyl)-N-acetylglucosamine + H2O <=> UDP-3-O-(3-hydroxytetradecanoyl)-D-glucosamine + Acetate (R04587, EC 3.5.1.108). Catalysed by UDP-3-O-[3-hydroxymyristoyl] N-acetylglucosamine deacetylase: 122093314.
3. UDP-3-O-(3-hydroxytetradecanoyl)-D-glucosamine <=> UDP-2,3-bis(3-hydroxytetradecanoyl)glucosamine. UDP-3-O-(3-hydroxytetradecanoyl)-D-glucosamine + (3R)-3-Hydroxytetradecanoyl-[acyl-carrier protein] <=> UDP-2,3-bis(3-hydroxytetradecanoyl)glucosamine + Acyl-carrier protein (R04550, EC 2.3.1.191). Catalysed by UDP-3-O-[3-hydroxymyristoyl] glucosamine N-acyltransferase: 122059277.
4. UDP-2,3-bis(3-hydroxytetradecanoyl)glucosamine <=> Lipid X. Reaction R04549. No gene is listed for this step.
5. UDP-2,3-bis(3-hydroxytetradecanoyl)glucosamine + Lipid X <=> Lipid A disaccharide. UDP-2,3-bis(3-hydroxytetradecanoyl)glucosamine + Lipid X <=> UDP + Lipid A disaccharide (R04606, EC 2.4.1.182). Catalysed by lipid-A-disaccharide synthase: 122092749.
6. Lipid A disaccharide <=> 2,3,2'3'-Tetrakis(3-hydroxytetradecanoyl)-D-glucosaminyl-1,6-beta-D-glucosamine 1,4'-bisphosphate. ATP + Lipid A disaccharide <=> ADP + 2,3,2'3'-Tetrakis(3-hydroxytetradecanoyl)-D-glucosaminyl-1,6-beta-D-glucosamine 1,4'-bisphosphate (R04657, EC 2.7.1.130). Catalysed by tetraacyldisaccharide 4'-kinase: 122092660.
7. 2,3,2'3'-Tetrakis(3-hydroxytetradecanoyl)-D-glucosaminyl-1,6-beta-D-glucosamine 1,4'-bisphosphate <=> 3-Deoxy-D-manno-octulosonyl-lipid IV(A). 2,3,2'3'-Tetrakis(3-hydroxytetradecanoyl)-D-glucosaminyl-1,6-beta-D-glucosamine 1,4'-bisphosphate + CMP-3-deoxy-D-manno-octulosonate <=> 3-Deoxy-D-manno-octulosonyl-lipid IV(A) + CMP (R04658, EC 2.4.99.12). Catalysed by 3-deoxy-D-manno-octulosonic-acid transferase: 122090164.
8. 3-Deoxy-D-manno-octulosonyl-lipid IV(A) <=> KDO2-lipid IVA. 3-Deoxy-D-manno-octulosonyl-lipid IV(A) + CMP-3-deoxy-D-manno-octulosonate <=> KDO2-lipid IVA + CMP (R05074, EC 2.4.99.13). Catalysed by 3-deoxy-D-manno-octulosonic-acid transferase: 122090164.
9. KDO2-lipid IVA <=> Lauroyl-KDO2-lipid IV(A). Reaction R05146. No gene is listed for this step.
10. Lauroyl-KDO2-lipid IV(A) <=> KDO2-lipid A. Reaction R05075. No gene is listed for this step.

Siroheme biosynthesis, glutamyl-tRNA => siroheme (module M00846, partly present)
1. L-Glutamyl-tRNA(Glu) <=> (S)-4-Amino-5-oxopentanoate. Reaction R04109 (122084600, 122088933), as in step 2 of module M00121.
2. (S)-4-Amino-5-oxopentanoate <=> 5-Aminolevulinate. Reaction R02272 (122076643), as in step 3 of module M00121.
3. 5-Aminolevulinate <=> Porphobilinogen. Reaction R00036 (122067710), as in step 4 of module M00121.
4. Porphobilinogen <=> Hydroxymethylbilane. Reaction R00084 (122076881), as in step 5 of module M00121.
5. Hydroxymethylbilane <=> Uroporphyrinogen III. Reaction R03165 (122074560, 122078731), as in step 6 of module M00121.
6. Uroporphyrinogen III <=> Precorrin 2. 2 S-Adenosyl-L-methionine + Uroporphyrinogen III <=> 2 S-Adenosyl-L-homocysteine + Precorrin 2 (R03194, EC 2.1.1.107). Catalysed by uroporphyrin-III C-methyltransferase: 122061995, 122088414.
7. Precorrin 2 <=> Sirohydrochlorin. Reaction R03947. No gene is listed for this step.
8. Sirohydrochlorin <=> Siroheme. Siroheme + 2 H+ <=> Fe2+ + Sirohydrochlorin (R02864, EC 4.99.1.4). Catalysed by sirohydrochlorin ferrochelatase: 122079977.

Phylloquinone biosynthesis, chorismate (+ phytyl-PP) => phylloquinol (module M00932, partly present)
1. Chorismate <=> Isochorismate (R01717, EC 5.4.4.2). Catalysed by menaquinone-specific isochorismate synthase: 122085519.
2. Isochorismate <=> 2-Succinyl-5-enolpyruvyl-6-hydroxy-3-cyclohexene-1-carboxylate. Reaction R08165. No gene is listed for this step.
3. 2-Succinyl-5-enolpyruvyl-6-hydroxy-3-cyclohexene-1-carboxylate <=> (1R,6R)-6-Hydroxy-2-succinylcyclohexa-2,4-diene-1-carboxylate. Reaction R08166. No gene is listed for this step.
4. (1R,6R)-6-Hydroxy-2-succinylcyclohexa-2,4-diene-1-carboxylate <=> 2-Succinylbenzoate. Reaction R04031. No gene is listed for this step.
5. 2-Succinylbenzoate <=> 2-Succinylbenzoyl-CoA. ATP + 2-Succinylbenzoate + CoA <=> AMP + Diphosphate + 2-Succinylbenzoyl-CoA (R04030, EC 6.2.1.26). Catalysed by o-succinylbenzoate---CoA ligase: 122079533.
6. 2-Succinylbenzoyl-CoA <=> 1,4-Dihydroxy-2-naphthoyl-CoA. 2-Succinylbenzoyl-CoA <=> 1,4-Dihydroxy-2-naphthoyl-CoA + H2O (R07263, EC 4.1.3.36). Catalysed by naphthoate synthase: 122079342.
7. 1,4-Dihydroxy-2-naphthoyl-CoA <=> 1,4-Dihydroxy-2-naphthoate. 1,4-Dihydroxy-2-naphthoyl-CoA + H2O <=> 1,4-Dihydroxy-2-naphthoate + CoA (R07262, EC 3.1.2.28). Catalysed by 1,4-dihydroxy-2-naphthoyl-CoA hydrolase: 122057337, 122063710, 122073518.
8. 1,4-Dihydroxy-2-naphthoate <=> 2-Carboxy-1,4-naphthoquinone. Reaction R12254. No gene is listed for this step.
9. 2-Carboxy-1,4-naphthoquinone + Phytyl diphosphate <=> 2-Phytyl-1,4-naphthoquinone. Phytyl diphosphate + 2-Carboxy-1,4-naphthoquinone <=> 2-Phytyl-1,4-naphthoquinone + Diphosphate + CO2 (R12255, EC 2.5.1.130). Catalysed by 2-carboxy-1,4-naphthoquinone phytyltransferase: 122059601.
10. 2-Phytyl-1,4-naphthoquinone <=> Demethylphylloquinol. 2-Phytyl-1,4-naphthoquinone + NADPH + H+ <=> Demethylphylloquinol + NADP+ (R11061, EC 1.6.5.12). Catalysed by demethylphylloquinone reductase: 122063951, 122069453, 122081702.
11. Demethylphylloquinol <=> Phylloquinol. Demethylphylloquinol + S-Adenosyl-L-methionine <=> Phylloquinol + S-Adenosyl-L-homocysteine (R04994, EC 2.1.1.329). Catalysed by demethylphylloquinol methyltransferase: 122076580, 122079414.

Adenine ribonucleotide degradation, AMP => Urate (module M00958, partly present)
1. AMP <=> IMP. AMP + H2O <=> IMP + Ammonia (R00181, EC 3.5.4.6). Catalysed by AMP deaminase: 122062862, 122071123.
2. IMP <=> Inosine. IMP + H2O <=> Inosine + Orthophosphate (R01126, EC 3.1.3.5). Catalysed by 5'/3'-nucleotidase: 122066912, 122067486, 122071913, 122083550, 122091824.
3. From the substrate of step 1: AMP <=> Adenosine. AMP + H2O <=> Adenosine + Orthophosphate (R00183, EC 3.1.3.5). Catalysed by 5'/3'-nucleotidase: 122066912, 122067486, 122071913, 122083550, 122091824.
4. Adenosine <=> Inosine. Reaction R01560. No gene is listed for this step.
5. Inosine <=> Hypoxanthine. Reaction R01863. No gene is listed for this step.
6. Hypoxanthine <=> Xanthine. Hypoxanthine + NAD+ + H2O <=> Xanthine + NADH + H+ (R01768, EC 1.17.1.4). Catalysed by xanthine dehydrogenase/oxidase: 122070457, 122070465, 122071657. Alternatively: Hypoxanthine + Oxygen + H2O <=> Xanthine + Hydrogen peroxide (R01769, EC 1.17.3.2). Catalysed by xanthine dehydrogenase/oxidase: 122070457, 122070465, 122071657.
7. Xanthine <=> Urate. Xanthine + NAD+ + H2O <=> Urate + NADH + H+ (R02103, EC 1.17.1.4). Catalysed by xanthine dehydrogenase/oxidase: 122070457, 122070465, 122071657. Alternatively: Xanthine + H2O + Oxygen <=> Urate + Hydrogen peroxide (R02107, EC 1.17.3.2). Catalysed by xanthine dehydrogenase/oxidase: 122070457, 122070465, 122071657.

Ubiquinone biosynthesis, eukaryotes, 4-hydroxybenzoate + polyprenyl-PP => ubiquinone (module M00128, partly present)
1. 4-Hydroxybenzoate + all-trans-Polyprenyl diphosphate <=> 4-Hydroxy-3-polyprenylbenzoate. all-trans-Polyprenyl diphosphate + 4-Hydroxybenzoate <=> 4-Hydroxy-3-polyprenylbenzoate + Diphosphate (R05000, EC 2.5.1.39). Catalysed by 4-hydroxybenzoate polyprenyltransferase: 122077195.
2. 4-Hydroxy-3-polyprenylbenzoate <=> 3,4-Dihydroxy-5-polyprenylbenzoate. 4-Hydroxy-3-polyprenylbenzoate + 2 Reduced [2Fe-2S] ferredoxin + Oxygen + 2 H+ <=> 3,4-Dihydroxy-5-polyprenylbenzoate + 2 Oxidized [2Fe-2S] ferredoxin + H2O (R08770, EC 1.14.15.45). Catalysed by 4-hydroxy-3-polyprenylbenzoate 5-hydroxylase / 2-methoxy-6-polyprenylphenol 4-hydroxylase: 122091565.
3. 3,4-Dihydroxy-5-polyprenylbenzoate <=> 3-Methoxy-4-hydroxy-5-polyprenylbenzoate. 3,4-Dihydroxy-5-polyprenylbenzoate + S-Adenosyl-L-methionine <=> 3-Methoxy-4-hydroxy-5-polyprenylbenzoate + S-Adenosyl-L-homocysteine (R08771, EC 2.1.1.114). Catalysed by polyprenyldihydroxybenzoate methyltransferase / 3-demethylubiquinol 3-O-methyltransferase: 122069676.
4. 3-Methoxy-4-hydroxy-5-polyprenylbenzoate <=> 2-Polyprenyl-6-methoxyphenol. 3-Methoxy-4-hydroxy-5-polyprenylbenzoate <=> 2-Polyprenyl-6-methoxyphenol + CO2 (R08772, EC 4.1.1.130). Catalysed by 4-hydroxy-3-methoxy-5-polyprenylbenzoate decarboxylase: 122060934.
5. 2-Polyprenyl-6-methoxyphenol <=> 2-Methoxy-6-all-trans-polyprenyl-1,4-benzoquinol. 2-Polyprenyl-6-methoxyphenol + 2 Reduced [2Fe-2S] ferredoxin + Oxygen + 2 H+ <=> 2-Methoxy-6-all-trans-polyprenyl-1,4-benzoquinol + 2 Oxidized [2Fe-2S] ferredoxin + H2O (R13426, EC 1.14.15.46). Catalysed by 4-hydroxy-3-polyprenylbenzoate 5-hydroxylase / 2-methoxy-6-polyprenylphenol 4-hydroxylase: 122091565.
6. 2-Methoxy-6-all-trans-polyprenyl-1,4-benzoquinol <=> 5-Methoxy-2-methyl-3-(all-trans-polyprenyl)benzene-1,4-diol. S-Adenosyl-L-methionine + 2-Methoxy-6-all-trans-polyprenyl-1,4-benzoquinol <=> S-Adenosyl-L-homocysteine + 5-Methoxy-2-methyl-3-(all-trans-polyprenyl)benzene-1,4-diol (R09737, EC 2.1.1.201). Catalysed by 2-methoxy-6-polyprenyl-1,4-benzoquinol methylase: 122075843.
7. 5-Methoxy-2-methyl-3-(all-trans-polyprenyl)benzene-1,4-diol => 2-Polyprenyl-3-methyl-6-methoxy-1,4-benzoquinone. Reaction R13456. No gene is listed for this step.
8. 2-Polyprenyl-3-methyl-6-methoxy-1,4-benzoquinone <=> 2-Polyprenyl-3-methyl-5-hydroxy-6-methoxy-1,4-benzoquinone. Reaction R13408. No gene is listed for this step.
9. 2-Polyprenyl-3-methyl-5-hydroxy-6-methoxy-1,4-benzoquinone <=> Ubiquinone. 2-Polyprenyl-3-methyl-5-hydroxy-6-methoxy-1,4-benzoquinone + S-Adenosyl-L-methionine <=> Ubiquinone + S-Adenosyl-L-homocysteine (R08781, EC 2.1.1.64). Catalysed by polyprenyldihydroxybenzoate methyltransferase / 3-demethylubiquinol 3-O-methyltransferase: 122069676.

Malonate semialdehyde pathway, propanoyl-CoA => acetyl-CoA (module M00013, partly present)
1. Propanoyl-CoA <=> Propenoyl-CoA. Propanoyl-CoA + Oxygen <=> Propenoyl-CoA + Hydrogen peroxide (R12356, EC 1.3.3.6). Catalysed by acyl-CoA oxidase: 122082081, 122089241, 122092067, 122092068.
2. Propenoyl-CoA <=> 3-Hydroxypropionyl-CoA. 3-Hydroxypropionyl-CoA <=> Propenoyl-CoA + H2O (R03045, EC 4.2.1.17). Catalysed by enoyl-CoA hydratase: 122091086.
3. 3-Hydroxypropionyl-CoA <=> 3-Hydroxypropanoate. 3-Hydroxypropanoate + CoA <=> 3-Hydroxypropionyl-CoA + H2O (R03158, EC 3.1.2.4). Catalysed by 3-hydroxyisobutyryl-CoA hydrolase: 122060231, 122060660, 122070472, 122070479, 122070529, 122070979, 122080910, 122083683, 122083731, 122086091, 122087439, 122094052.
4. 3-Hydroxypropanoate <=> 3-Oxopropanoate. 3-Hydroxypropanoate + NAD+ <=> 3-Oxopropanoate + NADH + H+ (R01608, EC 1.1.1.59). Catalysed by 3-hydroxyisobutyrate/3-hydroxypropionate dehydrogenase: 122078165.
5. 3-Oxopropanoate <=> Acetyl-CoA. 3-Oxopropanoate + CoA + NAD+ <=> Acetyl-CoA + CO2 + NADH + H+ (R00705, EC 1.2.1.18, 1.2.1.27). Catalysed by malonate-semialdehyde dehydrogenase (acetylating) / methylmalonate-semialdehyde dehydrogenase: 122085097. Alternatively: 3-Oxopropanoate + CoA + NADP+ <=> Acetyl-CoA + CO2 + NADPH + H+ (R00706, EC 1.2.1.18). Catalysed by malonate-semialdehyde dehydrogenase (acetylating) / methylmalonate-semialdehyde dehydrogenase: 122085097.
